One subsystem of . (ModelSEED/MicrobiomeNotebooks), a genome-scale metabolic model of Collinsella stercoris DSM 13279: 10 reactions and 8 genes.
The model file names no subsystems; reactions are grouped by the subsystem or pathway that their identifiers have in BiGG, VMH, KEGG or MetaCyc, so a group may be only a fragment of its pathway.

1. 5-methyltetrahydrofolate:NADP+ oxidoreductase, EC 1.5.1.20
   NADP + 5-Methyltetrahydrofolate <-> NADPH + H+ + 5-10-Methylenetetrahydrofolate  (cytosol)
   Genes: NCAOKI_01350

2. 5,10-methylenetetrahydrofolate:NADP+ oxidoreductase, EC 1.5.1.5
   NADP + 5-10-Methylenetetrahydrofolate <-> NADPH + 5-10-Methenyltetrahydrofolate  (cytosol)
   Genes: NCAOKI_00175

3. 5,10-Methenyltetrahydrofolate 5-hydrolase(decyclizing), EC 3.5.4.9
   H2O + 5-10-Methenyltetrahydrofolate <-> H+ + 10-Formyltetrahydrofolate  (cytosol)
   Genes: NCAOKI_00175

4. rxn03005, EC 2.1.2.2
   2 H+ + Tetrahydrofolate + N-Formyl-GAR <-> H2O + 5-10-Methenyltetrahydrofolate + GAR  (cytosol)
   Genes: NCAOKI_03920

5. S-Aminomethyldihydrolipoylprotein:(6S)-tetrahydrofolate aminomethyltransferase (ammonia-forming), EC 2.1.2.10
   H2O + 5-10-Methenyltetrahydrofolate <-> H+ + 5-Formyltetrahydrofolate  (cytosol)
   Genes: NCAOKI_00120 or NCAOKI_00125

6. 5-Formyltetrahydrofolate cyclo-ligase (ADP-forming), EC 6.3.3.2
   ATP + 5-Formyltetrahydrofolate -> ADP + Phosphate + 5-10-Methenyltetrahydrofolate  (cytosol)
   Genes: NCAOKI_04470

7. 5-methyltetrahydrofolate:NAD+ oxidoreductase, EC 1.5.1.20
   NAD + 5-Methyltetrahydrofolate <-> NADH + H+ + 5-10-Methylenetetrahydrofolate  (cytosol)
   Genes: NCAOKI_01350

8. Formate:tetrahydrofolate ligase (ADP-forming), EC 6.3.4.3
   ATP + Formate + Tetrahydrofolate -> ADP + Phosphate + 10-Formyltetrahydrofolate  (cytosol)
   Genes: NCAOKI_00180

9. 5,6,7,8-Tetrahydrofolate:NADP+ oxidoreductase, EC 1.5.1.3
   NADP + Tetrahydrofolate <-> NADPH + H+ + Dihydrofolate  (cytosol)
   Genes: NCAOKI_08920

10. Dihydrofolate:NADP+ oxidoreductase, EC 1.5.1.3
   NADP + Dihydrofolate <-> NADPH + H+ + Folate  (cytosol)
   Genes: NCAOKI_08920

Genes: NCAOKI_01350, NCAOKI_00175, NCAOKI_04470, NCAOKI_00180, NCAOKI_03920, NCAOKI_00120, NCAOKI_00125, NCAOKI_08920

Subsystem: One carbon pool by folate